AGORA2 Bifidobacterium adolescentis L2 32: Beta-alanine metabolism
Organism: Bifidobacterium adolescentis L2 32
6 reactions and 9 genes.

1. 2,2-iminodipropanoate:NAD+ oxidoreductase (L-alanine-forming)
   Alanopine + H2O + NAD+ ⇌ L-alanine + H+ + NADH + Pyruvate  (cytosol)
   Genes: WP_003809372.1

2. 2,3-diaminopropanoate ammonia-lyase
   2,3-diaminopropionate + H2O ⇌ 2 Ammonium + Pyruvate  (cytosol)
   Genes: WP_003806495.1

3. N-(D-1-carboxyethyl)-beta-alanine:NAD+ oxidoreductase(beta-alanine-forming)
   beta-Alanopine + H2O + NAD+ ⇌ beta-alanine + H+ + NADH + Pyruvate  (cytosol)
   Genes: BIFADO_RS03665

4. N-Acetyl-beta-alanine amidohydrolase
   H2O + N-Acetyl-beta-alanine ⇌ Acetate + beta-alanine  (cytosol)
   Genes: WP_034983937.1 or BIFADO_RS00275

5. Aminobutyraldehyde Dehydrogenase, EC 1.2.1.-, 1.2.1.19, 1.2.1.3
   4-Aminobutanal + H2O + NAD+ → 4-Aminobutanoate + 2 H+ + NADH  (cytosol)
   Genes: BIFADO_RS02375 or WP_011742678.1

6. beta-Alanyl-CoA cmmonia-lyase
   beta-Alanyl-CoA ⇌ H+ + Ammonium + acryloyl-CoA(4-)  (cytosol)
   Genes: BIFADO_RS08110 or WP_003810286.1